blankName (QuantitativeBiology/ai-hackathon-humangem): Fatty acid oxidation (part 2 of 3)
Organism: Homo sapiens
441 reactions and 70 genes.

- 3,7,10,13-Hexadecatetraenoyl Coenzyme A => 2,7,10,13-Hexadecatetraenoyl Coenzyme A in the mitochondria. Isomerization (C16:4), Mitochondrial, encoded by ECI1. PMID 15351645.
- CoA + H2O + NAD+ + 2,7,10,13-Hexadecatetraenoyl Coenzyme A => acetyl-CoA + H+ + NADH + 5,8,11-Tetradecatrienoyl Coenzyme A in the mitochondria. Fatty Acid Beta Oxidation (C16:4->C14:3), Mitochondrial, encoded by HADHA and HADHB. PMID 20195903, 20490924, 17143551.
- (7Z,10Z,13Z,16Z)-docosatetraenoyl-CoA + CoA + FAD + H2O + NAD+ => acetyl-CoA + arachidonyl-CoA + FADH2 + H+ + NADH in the mitochondria. Beta Oxidation of Long Chain Fatty Acid (EC 4.2.1.74), encoded by ACADM or ACADS.
- arachidonyl-CoA + 9 CoA + 5 FAD + 9 H2O + 9 NAD+ => 10 acetyl-CoA + 5 FADH2 + 9 H+ + 9 NADH in the mitochondria. Beta Oxidation of Long Chain Fatty Acid (EC 1.3.99.3), encoded by ACADM or ACADS. PMID 2565344, 3035565.
- arachidonyl-CoA + O2 => 2-trans-cis,cis,cis,cis-4,8,11,14-eicosapentaenoyl-CoA + H2O2 in the mitochondria. Acyl Coenzyme A Oxidase (EC 1.3.3.6), encoded by ACOX1. PMID 10407780, 7775433.
- (4Z,7Z,10Z,13Z,16Z,19Z)-docosahexaenoyl-CoA + CoA + H2O + NAD+ => (5Z,8Z,11Z,14Z,17Z)-eicosapentaenoyl-CoA + acetyl-CoA + H+ + NADH in the mitochondria. Beta Oxidation of Long Chain Fatty Acid (EC 4.2.1.74), encoded by (ACADL and ECI1 and ECH1 and DECR1 and HADHA and HADHB) or (ACADL and ECI2 and ECH1 and DECR1 and HADHA and HADHB) or (ACAD9 and ECI1 and ECH1 and DECR1 and HADHA and HADHB) or (ACAD9 and ECI2 and ECH1 and DECR1 and HADHA and HADHB). PMID 2565344, 3035565.
- (5Z,8Z,11Z,14Z,17Z)-eicosapentaenoyl-CoA + CoA + H2O + NAD+ => (6Z,9Z,12Z,15Z)-octadecatetraenoyl-CoA + acetyl-CoA + H+ + NADH in the mitochondria. Beta Oxidation of Fatty Acid (EC 4.2.1.74), encoded by ACADM or ACADS.
- (15Z)-tetracosenoyl-CoA + 3 CoA + 3 FAD + 3 H2O + 3 NAD+ => 3 acetyl-CoA + 3 FADH2 + 3 H+ + 3 NADH + oleoyl-CoA in the peroxisome. Beta Oxidation of Long Chain Fatty Acid (EC 4.2.1.74), encoded by (ACAA1 and HSD17B4 and ACOX1) or (ACAA1 and EHHADH and ACOX1).
- (9Z,12Z,15Z,18Z)-tetracosatetraenoyl-CoA + CoA + FAD + H2O + NAD+ => acetyl-CoA + FADH2 + H+ + NADH + (7Z,10Z,13Z,16Z)-docosatetraenoyl-CoA in the peroxisome. Beta Oxidation of Long Chain Fatty Acid (EC 4.2.1.74), encoded by (ACAA1 and HSD17B4 and ACOX1) or (ACAA1 and EHHADH and ACOX1).
- (9Z,12Z,15Z,18Z,21Z)-tetracosapentaenoyl-CoA + CoA + FAD + H2O + NAD+ => acetyl-CoA + FADH2 + H+ + NADH + (7Z,10Z,13Z,16Z,19Z)-docosapentaenoyl-CoA in the peroxisome. Beta Oxidation of Long Chain Fatty Acid (EC 4.2.1.74), encoded by (ACAA1 and HSD17B4 and ACOX1) or (ACAA1 and EHHADH and ACOX1).
- (6Z,9Z,12Z,15Z,18Z)-tetracosapentaenoyl-CoA + CoA + FAD + H2O + NAD+ => (4Z,7Z,10Z,13Z,16Z)-docosapentaenoyl-CoA + acetyl-CoA + FADH2 + H+ + NADH in the peroxisome. Beta Oxidation of Long Chain Fatty Acid (EC 4.2.1.74), encoded by (ACAA1 and HSD17B4 and ACOX1) or (ACAA1 and EHHADH and ACOX1).
- (4Z,7Z,10Z,13Z,16Z)-docosapentaenoyl-CoA + CoA + FAD + H2O + NAD+ => acetyl-CoA + FADH2 + H+ + NADH + (5Z,8Z,11Z,14Z,17Z)-eicosapentaenoyl-CoA in the peroxisome. Beta Oxidation of Long Chain Fatty Acid (EC 4.2.1.74), encoded by (ACAA1 and HSD17B4 and ACOX1) or (ACAA1 and EHHADH and ACOX1).
- CoA + H2O + NAD+ + (5Z,8Z,11Z,14Z,17Z)-eicosapentaenoyl-CoA => acetyl-CoA + H+ + NADH + (6Z,9Z,12Z,15Z)-octadecatetraenoyl-CoA in the peroxisome. Beta Oxidation of Long Chain Fatty Acid (EC 4.2.1.74), encoded by (ACAA1 and EHHADH and ACOX1) or (ACAA1 and HSD17B4 and ACOX1).
- 5 CoA + FAD + 5 H2O + 5 NAD+ + (6Z,9Z,12Z,15Z)-octadecatetraenoyl-CoA => 5 acetyl-CoA + FADH2 + 5 H+ + 5 NADH + octanoyl-CoA in the peroxisome. Beta Oxidation of Long Chain Fatty Acid (EC 4.2.1.74), encoded by (ACAA1 and HSD17B4 and ACOX1) or (ACAA1 and EHHADH and ACOX1).
- CoA + FAD + H2O + NAD+ + (6Z,9Z,12Z,15Z)-octadecatetraenoyl-CoA => acetyl-CoA + FADH2 + H+ + NADH + 4,7,10,13-Hexadecatetraenoyl Coenzyme A in the peroxisome. Fatty Acid Beta Oxidation (C18:4->C16:4), Peroxisomal, encoded by ACAA1 and EHHADH and HSD17B4 and ACOX1. PMID 20558530.
- FAD + 4,7,10,13-Hexadecatetraenoyl Coenzyme A => FADH2 + 2,4,7,10,13-Hexadecapentaenoyl Coenzyme A in the peroxisome. Fatty Acid Beta Oxidation (C16:4->C16:5), Peroxisomal, encoded by ACOX1. PMID 18536048, 17458872.
- H+ + NADPH + 2,4,7,10,13-Hexadecapentaenoyl Coenzyme A => NADP+ + 3,7,10,13-Hexadecatetraenoyl Coenzyme A in the peroxisome. Fatty Acid Beta Oxidation (C16:5->C16:4), Peroxisomal, encoded by DECR2. PMID 11514237.
- 3,7,10,13-Hexadecatetraenoyl Coenzyme A => 2,7,10,13-Hexadecatetraenoyl Coenzyme A in the peroxisome. Isomerization (C16:4), Peroxisomal, encoded by EHHADH or ECI2. PMID 1495956, 2303409, 10419495, 3582650.
- CoA + H2O + NAD+ + 2,7,10,13-Hexadecatetraenoyl Coenzyme A => acetyl-CoA + H+ + NADH + 5,8,11-Tetradecatrienoyl Coenzyme A in the peroxisome. Fatty Acid Beta Oxidation (C16:4->C14:3), Peroxisomal, encoded by ACAA1 and EHHADH and HSD17B4. PMID 7876265, 20558530.
- CoA + FAD + H2O + NAD+ + 5,8,11-Tetradecatrienoyl Coenzyme A => acetyl-CoA + FADH2 + H+ + NADH + 3,6,9-Dodecatrienoyl Coenzyme A in the peroxisome. Fatty Acid Beta Oxidation (C14:3->C12:3), Peroxisomal, encoded by ACAA1 and EHHADH and HSD17B4 and ACOX1. PMID 20558530.
- 3,6,9-Dodecatrienoyl Coenzyme A => 2,6,9-Dodecatrienoyl Coenzyme A in the peroxisome. Isomerization (C12:3), Peroxisomal, encoded by EHHADH or ECI2. PMID 1495956, 2303409, 10419495, 3582650.
- CoA + H2O + NAD+ + 2,6,9-Dodecatrienoyl Coenzyme A => acetyl-CoA + H+ + NADH + 4,7-Decadienoyl Coenzyme A in the peroxisome. Fatty Acid Beta Oxidation (C12:3->C10:2), Peroxisomal, encoded by ACAA1 and EHHADH and HSD17B4. PMID 20558530, 20064629.
- FAD + 4,7-Decadienoyl Coenzyme A => FADH2 + 2,4,7-Decatrienoyl Coenzyme A in the peroxisome. Fatty Acid Beta Oxidation (C10:2->C10:3), Peroxisomal, encoded by ACOX1. PMID 18536048, 17458872.
- H+ + NADPH + 2,4,7-Decatrienoyl Coenzyme A => NADP+ + 3,7-Decadienoyl Coenzyme A in the peroxisome. Fatty Acid Beta Oxidation (C10:3->C10:2), Peroxisomal, encoded by DECR2. PMID 11514237.
- 3,7-Decadienoyl Coenzyme A => 2,7-Decadienoyl Coenzyme A in the peroxisome. Isomerization (C10:2), Peroxisomal, encoded by EHHADH or ECI2. PMID 1495956, 2303409, 10419495, 3582650.
- CoA + H2O + NAD+ + 2,7-Decadienoyl Coenzyme A => acetyl-CoA + H+ + NADH + 5-Octenoyl Coenzyme A in the peroxisome. Fatty Acid Beta Oxidation (C10:2->C8:1), Peroxisomal, encoded by ACAA1 and EHHADH and HSD17B4. PMID 20558530.
- CoA + FAD + H2O + NAD+ + 5-Octenoyl Coenzyme A => acetyl-CoA + FADH2 + H+ + NADH + 3-Hexenoyl Coenzyme A in the peroxisome. Fatty Acid Beta Oxidation (C8:1->C6:1), Peroxisomal, encoded by ACAA1 and EHHADH and HSD17B4 and ACOX1. PMID 20558530.
- 3-Hexenoyl Coenzyme A => (2E)-hexenoyl-CoA in the peroxisome. Isomerization (C6:1), Peroxisomal, encoded by EHHADH or ECI2. PMID 1495956, 2303409, 10419495, 3582650.
- (2E)-hexenoyl-CoA + CoA + H2O + NAD+ => acetyl-CoA + butyryl-CoA + H+ + NADH in the peroxisome. Fatty Acid Beta Oxidation (C6:1->C4:0), Peroxisomal, encoded by ACAA1 and EHHADH and HSD17B4. PMID 20064629.
- (4Z,7Z,10Z,13Z,16Z)-docosapentaenoyl-CoA + FAD => FADH2 + 2,4,7,10,13,16-Docosahexenoyl Coenzyme A in the peroxisome. Fatty Acid Beta Oxidation (C22:5->C22:6), Peroxisomal, encoded by ACOX1. PMID 18536048, 17458872.
- H+ + NADPH + 2,4,7,10,13,16-Docosahexenoyl Coenzyme A => NADP+ + 3,7,10,13,16-Docosapentenoyl Coenzyme A in the peroxisome. Fatty Acid Beta Oxidation (C22:6->C22:5), Peroxisomal, encoded by DECR2. PMID 11514237.
- 3,7,10,13,16-Docosapentenoyl Coenzyme A => 2,7,10,13,16-Docosapentenoyl Coenzyme A in the peroxisome. Isomerization (C22:5), Peroxisomal, encoded by EHHADH or ECI2. PMID 1495956, 2303409, 10419495, 3582650.
- CoA + H2O + NAD+ + 2,7,10,13,16-Docosapentenoyl Coenzyme A => acetyl-CoA + H+ + NADH + 5,8,11,14-Eicosatetraenoyl Coenzyme A in the peroxisome. Fatty Acid Beta Oxidation (C22:5->C20:4), Peroxisomal, encoded by ACAA1 and EHHADH and HSD17B4. PMID 20064629.
- FAD + 5,8,11,14-Eicosatetraenoyl Coenzyme A => FADH2 + 2,5,8,11,14-Eicosapentaenoyl Coenzyme A in the peroxisome. Fatty Acid Beta Oxidation (C20:4->C20:5), Peroxisomal, encoded by ACOX1. PMID 18536048, 17458872.
- CoA + H2O + NAD+ + 2,5,8,11,14-Eicosapentaenoyl Coenzyme A => acetyl-CoA + H+ + NADH + 3,6,9,12-Octadecatetraenoyl Coenzyme A in the peroxisome. Fatty Acid Beta Oxidation (C20:5->C18:4), Peroxisomal, encoded by ACAA1 and EHHADH and HSD17B4. PMID 20064629.
- 3,6,9,12-Octadecatetraenoyl Coenzyme A => 2,6,9,12-Octadecatetraenoyl Coenzyme A in the peroxisome. Isomerization (C18:4), Peroxisomal, encoded by EHHADH or ECI2. PMID 1495956, 2303409, 10419495, 3582650.
- CoA + H2O + NAD+ + 2,6,9,12-Octadecatetraenoyl Coenzyme A => acetyl-CoA + H+ + NADH + 4,7,10-Hexadecatrienoyl Coenzyme A in the peroxisome. Fatty Acid Beta Oxidation (C18:4->C16:3), Peroxisomal, encoded by ACAA1 and EHHADH and HSD17B4. PMID 20064629.
- FAD + 4,7,10-Hexadecatrienoyl Coenzyme A => FADH2 + 2,4,7,10-Hexadecatetraenoyl Coenzyme A in the peroxisome. Fatty Acid Beta Oxidation (C16:3->C16:4), Peroxisomal, encoded by ACOX1. PMID 18536048, 17458872.
- H+ + NADPH + 2,4,7,10-Hexadecatetraenoyl Coenzyme A => NADP+ + 3,7,10-Hexadecatrienoyl Coenzyme A in the peroxisome. Fatty Acid Beta Oxidation (C16:4->C16:3), Peroxisomal, encoded by DECR2. PMID 11514237.
- 3,7,10-Hexadecatrienoyl Coenzyme A => 2,7,10-Hexadecatrienoyl Coenzyme A in the peroxisome. Isomerization (C16:3), Peroxisomal, encoded by EHHADH or ECI2. PMID 1495956, 2303409, 10419495, 3582650.
- CoA + H2O + NAD+ + 2,7,10-Hexadecatrienoyl Coenzyme A => acetyl-CoA + H+ + NADH + 5,8-Tetradecadienoyl Coenzyme A in the peroxisome. Fatty Acid Beta Oxidation (C16:3->C14:2), Peroxisomal, encoded by ACAA1 and EHHADH and HSD17B4. PMID 20558530.
- CoA + FAD + H2O + NAD+ + 5,8-Tetradecadienoyl Coenzyme A => acetyl-CoA + FADH2 + H+ + NADH + 3,6-Dodecadienoyl Coenzyme A in the peroxisome. Fatty Acid Beta Oxidation (C14:2->C12:2), Peroxisomal, encoded by ACAA1 and EHHADH and HSD17B4 and ACOX1. PMID 20558530.
- 3,6-Dodecadienoyl Coenzyme A => 2,6-Dodecadienoyl Coenzyme A in the peroxisome. Isomerization (C12:2), Peroxisomal, encoded by EHHADH or ECI2. PMID 1495956, 2303409, 10419495, 3582650.
- CoA + H2O + NAD+ + 2,6-Dodecadienoyl Coenzyme A => 4-cis-decenoyl-CoA + acetyl-CoA + H+ + NADH in the peroxisome. Fatty Acid Beta Oxidation (C12:2->C10:1), Peroxisomal, encoded by ACAA1 and EHHADH and HSD17B4. PMID 20558530.
- 4-cis-decenoyl-CoA + FAD => 2-trans-4-cis-decadienoyl-CoA + FADH2 in the peroxisome. MAR02818 (EC 1.3.99.13), encoded by ACOX3 or ACOX1. PMID 10407780, 11356167, 8973539, 18536048, 17458872.
- 2-trans-4-cis-decadienoyl-CoA + H+ + NADPH => NADP+ + trans-3-decenoyl-CoA in the peroxisome. Fatty Acid Beta Oxidation (C10:2->C10:1), Peroxisomal, encoded by DECR2. PMID 11514237.
- (6Z,9Z,12Z,15Z,18Z,21Z)-tetracosahexaenoyl-CoA + CoA + FAD + H2O + NAD+ => (4Z,7Z,10Z,13Z,16Z,19Z)-docosahexaenoyl-CoA + acetyl-CoA + FADH2 + H+ + NADH in the peroxisome. Beta Oxidation of Long Chain Fatty Acid (EC 4.2.1.74), encoded by (ACAA1 and HSD17B4 and ACOX1) or (ACAA1 and EHHADH and ACOX1).
- (4Z,7Z,10Z,13Z,16Z,19Z)-docosahexaenoyl-CoA + CoA + H2O + NAD+ => acetyl-CoA + H+ + NADH + (5Z,8Z,11Z,14Z,17Z)-eicosapentaenoyl-CoA in the peroxisome. Beta Oxidation of Long Chain Fatty Acid (EC 4.2.1.74), encoded by (ACAA1 and HSD17B4 and ACOX1) or (ACAA1 and EHHADH and ACOX1).
- CoA + FAD + H2O + hexacosanoyl-CoA + NAD+ => acetyl-CoA + FADH2 + H+ + NADH + tetracosanoyl-CoA in the peroxisome. Beta Oxidation of Long Chain Fatty Acid (EC 4.2.1.74), encoded by (ACAA1 and HSD17B4 and ACOX1) or (ACAA1 and EHHADH and ACOX1).
- 2 CoA + 2 FAD + 2 H2O + 2 NAD+ + tetracosanoyl-CoA => 2 acetyl-CoA + eicosanoyl-CoA + 2 FADH2 + 2 H+ + 2 NADH in the peroxisome. Beta Oxidation of Long Chain Fatty Acid (EC 4.2.1.74), encoded by (ACAA1 and HSD17B4 and ACOX1) or (ACAA1 and EHHADH and ACOX1).
- CoA + eicosanoyl-CoA + FAD + H2O + NAD+ => acetyl-CoA + FADH2 + H+ + NADH + stearoyl-CoA in the peroxisome. Beta Oxidation of Long Chain Fatty Acid (EC 4.2.1.74), encoded by (ACAA1 and HSD17B4 and ACOX1) or (ACAA1 and EHHADH and ACOX1).
- CoA + FAD + H2O + NAD+ + stearoyl-CoA => acetyl-CoA + FADH2 + H+ + NADH + palmitoyl-CoA in the peroxisome. Beta Oxidation of Long Chain Fatty Acid (EC 2.3.1.16), encoded by (ACAA1 and HSD17B4 and ACOX1) or (ACAA1 and EHHADH and ACOX1).
- 4 CoA + 4 FAD + 4 H2O + 4 NAD+ + palmitoyl-CoA => 4 acetyl-CoA + 4 FADH2 + 4 H+ + 4 NADH + octanoyl-CoA in the peroxisome. Beta Oxidation of Long Chain Fatty Acid (EC 4.2.1.74), encoded by (ACAA1 and HSD17B4 and ACOX1) or (ACAA1 and EHHADH and ACOX1).
- L-carnitine + palmitoyl-CoA <=> CoA + L-palmitoylcarnitine in the peroxisome. Palmitoyl Coenzyme A:L-Carnitine O-Palmitoyltransferase (EC 2.3.1.21), encoded by CPT1A and CPT2. PMID 1735445, 1988962, 2355017, 6361812, 7892212.
- CoA + FAD + H2O + NAD+ + palmitoyl-CoA => acetyl-CoA + FADH2 + H+ + myristoyl-CoA + NADH in the peroxisome. Fatty Acid Beta Oxidation (C16->C14), Peroxisomal, encoded by ACAA1 and EHHADH and HSD17B4 and ACOX1. PMID 11411544, 7876265.
- CoA + FAD + H2O + myristoyl-CoA + NAD+ => acetyl-CoA + FADH2 + H+ + lauroyl-CoA + NADH in the peroxisome. Fatty Acid Beta Oxidation (C14->C12), Peroxisomal, encoded by ACAA1 and EHHADH and HSD17B4 and ACOX1. PMID 11411544.
- CoA + FAD + H2O + lauroyl-CoA + NAD+ => acetyl-CoA + decanoyl-CoA + FADH2 + H+ + NADH in the peroxisome. Fatty Acid Beta Oxidation (C12->C10), Peroxisomal, encoded by ACAA1 and EHHADH and HSD17B4 and ACOX1. PMID 11411544.
- CoA + decanoyl-CoA + FAD + H2O + NAD+ => acetyl-CoA + FADH2 + H+ + NADH + octanoyl-CoA in the peroxisome. Fatty Acid Beta Oxidation (C10->C8), Peroxisomal, encoded by ACAA1 and EHHADH and HSD17B4 and ACOX1. PMID 11411544.
- CoA + FAD + H2O + NAD+ + tetracosanoyl-CoA => acetyl-CoA + docosanoyl-CoA + FADH2 + H+ + NADH in the peroxisome. Fatty Acid Beta Oxidation (C24->C22), Peroxisomal, encoded by ACAA1 and EHHADH and HSD17B4 and ACOX1. PMID 2117919.
- CoA + docosanoyl-CoA + FAD + H2O + NAD+ => acetyl-CoA + eicosanoyl-CoA + FADH2 + H+ + NADH in the peroxisome. Fatty Acid Beta Oxidation (C22->C20), Peroxisomal, encoded by ACAA1 and EHHADH and HSD17B4 and ACOX1. PMID 11124748.
- hexacosanoylcarnitine [cytosol] <=> hexacosanoylcarnitine [mitochondria]. Transport into the Mitochondria (Carnitine), encoded by SLC25A20.
- heptadecanoylcarnitine [cytosol] <=> heptadecanoylcarnitine [mitochondria]. Heptadecanoate Transport into the Mitochondria (EC 1.1.1.88), encoded by SLC25A20. PMID 14598172.
- cholesterol + PC-LD pool => cholesterol-ester pool + 2-lysolecithin pool in the extracellular. Lecithin-Cholesterol Acyltransferase (EC 2.3.1.43), encoded by LCAT. PMID 11435418, 11966470.
- tetracosanoylcarnitine [cytosol] <=> tetracosanoylcarnitine [mitochondria]. Transport into the Mitochondria (Carnitine), encoded by SLC25A20.
- (6Z,9Z)-octadecadienoylcarnitine [cytosol] <=> (6Z,9Z)-octadecadienoylcarnitine [mitochondria]. Transport into the Mitochondria (Carnitine) (EC 4.4.1.5), encoded by SLC25A20.
- linoleic-carnitine [cytosol] <=> linoleic-carnitine [mitochondria]. Transport into the Mitochondria (Carnitine), encoded by SLC25A20.
- gamma-linolenoylcarnitine [cytosol] <=> gamma-linolenoylcarnitine [mitochondria]. Transport into the Mitochondria (Carnitine), encoded by SLC25A20.
- malonyl-CoA + [ACP] <=> CoA + malonyl-[ACP] in the mitochondria. Malonyl Coenzyme A-Acp Transacylase, Mitochondrial (EC 2.3.1.39), encoded by MCAT. PMID 12882974.
- (15Z)-tetracosenoylcarnitine [cytosol] <=> (15Z)-tetracosenoylcarnitine [mitochondria]. Transport into the Mitochondria (Carnitine) (EC 1.14.13.39), encoded by SLC25A20.
- O-propanoylcarnitine [peroxisome] => O-propanoylcarnitine [cytosol]. Transport into the Cytosol from Peroxisome (Carnitine), no gene assigned. PMID 7654220.
- O-propanoylcarnitine [cytosol] <=> O-propanoylcarnitine [mitochondria]. Transport into the Mitochondria from Cytosol (Carnitine), encoded by SLC25A20. PMID 7654220.
- pentadecanoylcarnitine [cytosol] <=> pentadecanoylcarnitine [mitochondria]. Pentadecanoate Transport into the Mitochondria (EC 4.2.1.17), encoded by SLC25A20. PMID 14598172.
- H2O + (3R)-phytanoyl-CoA => CoA + H+ + (3R)-phytanic acid in the peroxisome. Peroxisomal Acyl Coenzyme A Thioesterase, encoded by ACOT2. PMID 10944470.
- (6Z,9Z,12Z,15Z)-octadecatetraenoylcarnitine [cytosol] <=> (6Z,9Z,12Z,15Z)-octadecatetraenoylcarnitine [mitochondria]. Transport into the Mitochondria (Carnitine) (EC 2.4.99.7), encoded by SLC25A20.
- (9Z,12Z,15Z,18Z,21Z)-tetracosapentaenoylcarnitine [cytosol] <=> (9Z,12Z,15Z,18Z,21Z)-tetracosapentaenoylcarnitine [mitochondria]. Transport into the Mitochondria (Carnitine), encoded by SLC25A20.
- (6Z,9Z,12Z,15Z,18Z)-tetracosapentaenoylcarnitine [cytosol] <=> (6Z,9Z,12Z,15Z,18Z)-tetracosapentaenoylcarnitine [mitochondria]. Transport into the Mitochondria (Carnitine) (EC 3.6.1.15), encoded by SLC25A20.
- (9Z,12Z,15Z,18Z)-tetracosatetraenoylcarnitine [cytosol] <=> (9Z,12Z,15Z,18Z)-tetracosatetraenoylcarnitine [mitochondria]. Transport into the Mitochondria (Carnitine), encoded by SLC25A20.
- (5Z,8Z,11Z,14Z,17Z)-eicosapentaenoylcarnitine [cytosol] <=> (5Z,8Z,11Z,14Z,17Z)-eicosapentaenoylcarnitine [mitochondria]. Transport into the Mitochondria (Carnitine) (EC 1.11.1.7), encoded by SLC25A20.
- tetradecenoylcarnitine(5) [cytosol] <=> tetradecenoylcarnitine(5) [mitochondria]. Transport into the Mitochondria (Carnitine) (EC 2.7.1.28), encoded by SLC25A20.
- ATP + CoA + palmitolate => AMP + PPi + (2E)-hexadecenoyl-CoA in the endoplasmic reticulum. Long-Chain-Fatty-Acid---Coa Ligase (EC 6.2.1.3), encoded by ACSL4 or ACSL3 or ACSBG2 or SLC27A2 or ACSL1 or ACSL6 or ACSL5. PMID 8584017.
- ATP + CoA + 8 H+ + stearidonic acid => AMP + PPi + stearoyl-CoA in the endoplasmic reticulum. Long-Chain-Fatty-Acid---Coa Ligase (EC 6.2.1.3), encoded by ACSL4 or ACSL3 or ACSBG2 or SLC27A2 or ACSL1 or ACSL6 or ACSL5. PMID 8584017.
- ATP + CoA + linolenate => AMP + gamma-linolenoyl-CoA + PPi in the endoplasmic reticulum. Long-Chain-Fatty-Acid---Coa Ligase (EC 6.2.1.3), encoded by ACSL4 or ACSL3 or ACSBG2 or SLC27A2 or ACSL1 or ACSL6 or ACSL5. PMID 8584017.
- gamma-linolenoyl-CoA + H+ + malonyl-CoA => CO2 + CoA + 3-oxo-dihomo-gamma-linolenoyl-CoA in the endoplasmic reticulum. MAR03393 (EC 3.3.2.9), encoded by ELOVL5 or ELOVL1 or ELOVL6 or ELOVL2. PMID 10970790.
- 3-oxooleoyl-CoA + CoA => acetyl-CoA + palmitoleoyl-CoA in the mitochondria. Long-Chain-Acyl Coenzyme A Dehydrogenase (EC 2.3.1.86), encoded by HADHB or ACAA2.
- NAD+ + (3S)-3-hydroxylinoleoyl-CoA <=> H+ + NADH + 3-oxolinoleoyl-CoA in the cytosol. 3-Hydroxyacyl Coenzyme A Dehydrogenase (EC 1.1.1.35), no gene assigned. PMID 7846063.
- ATP + CoA + linoleate => AMP + linoleoyl-CoA + PPi in the mitochondria. Long-Chain-Fatty-Acid- Coenzyme A Ligase (EC 6.2.1.3), encoded by ACSL4 or ACSL3 or ACSL1 or ACSL6 or ACSL5. PMID 10479480, 10675551, 11707336, 9784915.
- 5 CoA + 3 FAD + 5 H2O + linoleoyl-CoA + 5 NAD+ => 5 acetyl-CoA + 3 FADH2 + 5 H+ + 5 NADH + octanoyl-CoA in the mitochondria. Beta Oxidation of Fatty Acid (EC 4.2.1.74), encoded by ACADM or ACADS.
- FAD + H2O + linoleoyl-CoA => FADH2 + 3-Hydroxyoctadecadienoyl Coenzyme A in the mitochondria. Fatty Acid Beta Oxidation (C18:2->C18:2Oh), Mitochondrial, encoded by ACADVL and HADHA. PMID 9510849.
- 3-Hydroxyoctadecadienoyl Coenzyme A [mitochondria] <=> 3-Hydroxyoctadecadienoyl Coenzyme A [cytosol]. Transport of 3-Hydroxyoctadecadienoyl Coenzyme A from Mitochondria into Cytosol, encoded by DBI. PMID 20511713, 11859412, 16908521, 8001684.
- ATP + CoA + linoleate => AMP + linoleoyl-CoA + PPi in the peroxisome. Long-Chain-Fatty-Acid- Coenzyme A Ligase (EC 6.2.1.3), encoded by ACSL4 or ACSL3 or SLC27A2 or ACSL1 or ACSL6 or ACSL5. PMID 10479480, 10675551, 11707336, 9784915.
- L-carnitine + linoleoyl-CoA => CoA + linoleic-carnitine in the peroxisome. Palmitoyl Coenzyme A:L-Carnitine O-Palmitoyltransferase (EC 2.3.1.21), encoded by CPT1A and CPT2. PMID 1735445, 1988962, 2355017, 6361812, 7892212.
- NAD+ + (3S)-3-hydroxy-cis,cis-palmito-7,10-dienoyl-CoA <=> H+ + NADH + 3-oxo-cis,cis-7,10-hexadecadienoyl-CoA in the cytosol. 3-Hydroxyacyl Coenzyme A Dehydrogenase (EC 1.1.1.35), no gene assigned. PMID 10407780, 7775433.
- NAD+ + 3(S)-hydroxy-(5Z,8Z)-tetradecadienoyl-CoA <=> H+ + NADH + 3-oxo-cis,cis-5,8-tetradecadienoyl-CoA in the cytosol. 3-Hydroxyacyl Coenzyme A Dehydrogenase (EC 1.1.1.35), no gene assigned. PMID 11451959.
- NAD+ + (3S)-3-hydroxydodec-cis-6-enoyl-CoA <=> H+ + NADH + 3-oxolaur-6-cis-enoyl-CoA in the cytosol. 3-Hydroxyacyl Coenzyme A Dehydrogenase (EC 1.1.1.35), no gene assigned. PMID 11451959.
- NAD+ + (S)-3-hydroxypalmitoleoyl-CoA <=> H+ + NADH + 3-oxopalmitoleoyl-CoA in the cytosol. 3-Hydroxyacyl Coenzyme A Dehydrogenase (EC 1.1.1.35), no gene assigned. PMID 11427448, 7923814, 8319713, 9920399.
- NAD+ + cis-(3S)-hydroxytetradec-7-enoyl-CoA <=> H+ + NADH + 3-oxomyrist-7-enoyl-CoA in the cytosol. 3-Hydroxyacyl Coenzyme A Dehydrogenase (EC 1.1.1.35), no gene assigned. PMID 11427448, 7923814, 8319713, 9920399.
- NAD+ + 3(S)-3-Hydroxydodecen-(5Z)-Oyl Coenzyme A <=> H+ + NADH + 3-Oxolaur-Cis-5-Enoyl Coenzyme A in the cytosol. 3-Hydroxyacyl Coenzyme A Dehydrogenase (EC 1.1.1.35), no gene assigned. PMID 11427448.
- ATP + CoA + palmitolate => AMP + palmitoleoyl-CoA + PPi in the mitochondria. Long-Chain-Fatty-Acid- Coenzyme A Ligase (EC 6.2.1.3), encoded by ACSL4 or ACSL3 or ACSL1 or ACSL6 or ACSL5. PMID 10479480, 9784915.
- ATP + CoA + palmitolate => AMP + palmitoleoyl-CoA + PPi in the peroxisome. Long-Chain-Fatty-Acid- Coenzyme A Ligase (EC 6.2.1.3), encoded by ACSL4 or ACSL3 or SLC27A2 or ACSL1 or ACSL6 or ACSL5. PMID 10479480, 9784915.
- FADH2 + Trans,Cis-Dodeca-2,5-Dienoyl Coenzyme A <=> (5Z)-dodecenoyl-CoA + FAD in the mitochondria. MAR03291 (EC 1.3.99.3), encoded by ACADL or ACADM or ACOX1 or ACADSB. PMID 1047780, 11135616, 8973539.
- FADH2 + Trans,Cis-Dodeca-2,5-Dienoyl Coenzyme A <=> (5Z)-dodecenoyl-CoA + FAD in the peroxisome. MAR03295 (EC 1.3.99.3), encoded by ACOX3 or ACOX1. PMID 1047780, 11135616, 8973539.
- H2O + Trans,Cis-Dodeca-2,5-Dienoyl Coenzyme A <=> 3(S)-3-Hydroxydodecen-(5Z)-Oyl Coenzyme A in the mitochondria. Enoyl Coenzyme A Hydratase (EC 4.2.1.17), encoded by HADHA or ECHS1 or HADHB. PMID 10407780, 7923814, 9568246, 9920399.
- NAD+ + 3(S)-3-Hydroxydodecen-(5Z)-Oyl Coenzyme A <=> H+ + NADH + 3-Oxolaur-Cis-5-Enoyl Coenzyme A in the mitochondria. 3-Hydroxyacyl Coenzyme A Dehydrogenase (EC 1.1.1.35), encoded by HADHA or HSD17B10. PMID 11427448.
- H2O + Trans,Cis-Dodeca-2,5-Dienoyl Coenzyme A <=> 3(S)-3-Hydroxydodecen-(5Z)-Oyl Coenzyme A in the peroxisome. Enoyl Coenzyme A Hydratase (EC 4.2.1.17), encoded by EHHADH. PMID 10407780, 7923814, 9568246, 9920399.
- NAD+ + 3(S)-3-Hydroxydodecen-(5Z)-Oyl Coenzyme A <=> H+ + NADH + 3-Oxolaur-Cis-5-Enoyl Coenzyme A in the peroxisome. 3-Hydroxyacyl Coenzyme A Dehydrogenase (EC 1.1.1.35), encoded by EHHADH or HSD17B4. PMID 11427448.
- cis,cis-myristo-5,8-dienoyl-CoA + O2 => H2O2 + trans-2-cis,cis-5,8-tetradecatrienoyl-CoA in the mitochondria. Acyl Coenzyme A Oxidase (EC 1.3.3.6), encoded by ACOX1. PMID 10407780, 7775433.
- trans-2-cis,cis-5,8-tetradecatrienoyl-CoA <=> (3E,5Z,8Z)-Tetradecatrienoyl Coenzyme A in the mitochondria. Dodecenoyl Coenzyme A Isomerase (EC 5.3.3.8), encoded by ECI1 or ECI2. PMID 10407780, 7775433.
- (3E,5Z,8Z)-Tetradecatrienoyl Coenzyme A <=> Trans-2-Cis,Cis-4,8-Tetradecatrienoyl Coenzyme A in the mitochondria. MAR03376 (EC 2.3.1.16), encoded by ECH1. PMID 10407780, 7775433.
- H+ + NADPH + Trans-2-Cis,Cis-4,8-Tetradecatrienoyl Coenzyme A <=> NADP+ + Trans-3-Cis-8-Tetradecadienoyl Coenzyme A in the mitochondria. 2,4-Dienoyl Coenzyme A Reductase (NADPH) (EC 1.3.1.34), encoded by DECR1. PMID 10407780, 7775433.
- Trans-2-Cis-8-Tetradecadienoyl Coenzyme A <=> Trans-3-Cis-8-Tetradecadienoyl Coenzyme A in the mitochondria. Dodecenoyl Coenzyme A Isomerase (EC 5.3.3.8), encoded by ECI1 or ECI2. PMID 10407780, 7775433.
- H2O + Trans-2-Cis-8-Tetradecadienoyl Coenzyme A <=> (3S)-3-Hydroxy-Cis-8-Tetradecenoyl Coenzyme A in the mitochondria. Enoyl Coenzyme A Hydratase (EC 4.2.1.17), encoded by HADHA or ECHS1 or HADHB. PMID 10407780, 7775433.
- NAD+ + (3S)-3-Hydroxy-Cis-8-Tetradecenoyl Coenzyme A <=> H+ + NADH + 3-Oxo-Cis-8-Tetradecenoyl Coenzyme A in the mitochondria. 3-Hydroxyacyl Coenzyme A Dehydrogenase (EC 1.1.1.35), encoded by HADHA or HSD17B10. PMID 10407780, 7775433.
- ATP + CoA + (3S)-phytanic acid => AMP + PPi + 3(S)-Phytanoyl Coenzyme A in the cytosol. Phytanate- Coenzyme A Ligase (EC 6.2.1.24), no gene assigned. PMID 11356164.
- ATP + CoA + (3S)-phytanic acid => AMP + PPi + 3(S)-Phytanoyl Coenzyme A in the peroxisome. Phytanate- Coenzyme A Ligase (EC 6.2.1.24), encoded by SLC27A2. PMID 11356164.
- AKG + O2 + 3(S)-Phytanoyl Coenzyme A => CO2 + succinate + 3(S)-2-Hydroxyphytanoyl Coenzyme A in the peroxisome. Phytanoyl Coenzyme A Dioxygenase (EC 1.14.11.18), encoded by PHYH. PMID 8954107.
- 3(S)-2-Hydroxyphytanoyl Coenzyme A <=> 2(S)-pristanal + formyl-CoA in the peroxisome. MAR03385 (EC 1.2.1.3), encoded by HACL1. PMID 10468558.
- 2(S)-pristanal + H2O + NAD+ <=> 2 H+ + NADH + (2S)-pristanic acid in the peroxisome. Long-Chain-Aldehyde Dehydrogenase (EC 1.2.1.48), encoded by ALDH3A2. PMID 11356164, 9662422.
- ATP + CoA + (2S)-pristanic acid => (2S)-pristanoyl-CoA + AMP + PPi in the peroxisome. Long-Chain-Fatty-Acid- Coenzyme A Ligase (EC 6.2.1.3), encoded by ACSL4 or ACSBG1 or ACOT2 or ACSL3 or ACSBG2 or SLC27A2 or ACSL1 or ACSL6 or ACOT4 or ACSL5. PMID 11060359, 11356164.
- ATP + CoA + (2S)-pristanic acid => AMP + PPi + Pristanoyl Coenzyme A in the peroxisome. Fatty Acid Activation (C15), Peroxisomal, encoded by SLC27A2. PMID 11591435, 10198260.
- 3 CoA + 2 FAD + 3 H2O + 3 NAD+ + Pristanoyl Coenzyme A => acetyl-CoA + 2 FADH2 + 5 H+ + 3 NADH + 2 propanoyl-CoA + 4,8-Dimethylnonanoyl Coenzyme A in the peroxisome. Peroxisomal Lumped Long Chain Fatty Acid Oxidation (EC 3.1.4.17), encoded by ACAA1 and ACOX3 and EHHADH and HSD17B4. PMID 11591435, 12814641, 15599942, 1679347, 7487879, 8188243.
- L-carnitine + 4,8-Dimethylnonanoyl Coenzyme A <=> CoA + 4,8-dimethylnonanoylcarnitine in the peroxisome. Carnitine Dimethyl Nonanoyl Transferase, Revsible, Peroxisomal (EC 2.3.1.7), encoded by CROT or CRAT. PMID 15464416, 7829107.
- H2O + Pristanoyl Coenzyme A => CoA + H+ + (2S)-pristanic acid in the peroxisome. Peroxisomal Acyl Coenzyme A Thioesterase, encoded by ACOT2. PMID 10944470.
- CoA + FAD + H2O + NAD+ + Pristanoyl Coenzyme A => 4,8,12-trimethyltridecanoyl-CoA + FADH2 + H+ + NADH + propanoyl-CoA in the peroxisome. Fatty Acid Beta Oxidation (C15Br->C13Br), Peroxisomal, encoded by ACAA1 and ACOX3 and EHHADH and HSD17B4. PMID 11591435.
- 4,8,12-trimethyltridecanoyl-CoA + CoA + FAD + H2O + NAD+ => acetyl-CoA + FADH2 + H+ + NADH + 2,6,10-Trimethyl Undecanoyl Coenzyme A in the peroxisome. Fatty Acid Beta Oxidation (C13Br->C11Br), Peroxisomal, encoded by ACAA1 and ACOX3 and EHHADH and HSD17B4. PMID 11591435.
- CoA + FAD + H2O + NAD+ + 2,6,10-Trimethyl Undecanoyl Coenzyme A => FADH2 + H+ + NADH + propanoyl-CoA + 4,8-Dimethylnonanoyl Coenzyme A in the peroxisome. Fatty Acid Beta Oxidation (C11Br->C9Br), Peroxisomal, encoded by ACAA1 and ACOX3 and EHHADH and HSD17B4. PMID 11591435.
- (2R)-pristanic acid + ATP + CoA => AMP + PPi + (2R)-pristanoyl-CoA in the cytosol. MAR03390 (EC 1.14.13.30), no gene assigned. PMID 11356164.
- H+ + NADPH + trans-2-cis,cis,cis-8,11,14-eicosatetraenoyl-CoA <=> dihomo-gamma-linolenoyl-CoA + NADP+ in the endoplasmic reticulum. MAR03394 (EC 3.3.2.9), encoded by ELOVL1. PMID 10970790.
- dihomo-gamma-linolenoyl-CoA + H+ + malonyl-CoA => CO2 + CoA + 3-oxo-docosa-cis,cis,cis-10,13,16-trienoyl-CoA in the endoplasmic reticulum. MAR03494, encoded by ELOVL5 or ELOVL1 or ELOVL6 or ELOVL2. PMID 10970790.
- H+ + NADPH + 3-oxo-docosa-cis,cis,cis-10,13,16-trienoyl-CoA <=> NADP+ + 3(S)-hydroxy-10,13,16-all-cis-docosatrienoyl-CoA in the endoplasmic reticulum. MAR03495 (EC 6.2.1.3), encoded by ELOVL1. PMID 10970790.
- 3(S)-hydroxy-10,13,16-all-cis-docosatrienoyl-CoA <=> H2O + trans,cis,cis,cis-2,10,13,16-docosatetraenoyl-CoA in the endoplasmic reticulum. MAR03496 (EC 1.3.1.70), encoded by ELOVL1. PMID 10970790.
- H+ + NADPH + trans,cis,cis,cis-2,10,13,16-docosatetraenoyl-CoA <=> 10,13,16-docosatrienoyl-CoA + NADP+ in the endoplasmic reticulum. MAR03497 (EC 2.3.1.16), encoded by ELOVL1. PMID 10970790.
- (6Z,9Z,12Z,15Z)-octadecatetraenoyl-CoA + H+ + malonyl-CoA => CO2 + CoA + 3-keto-eicosa-8,11,14,17-all-cis-tetraenoyl-CoA in the endoplasmic reticulum. MAR03399 (EC 3.3.2.9), encoded by ELOVL5 or ELOVL1 or ELOVL6 or ELOVL2. PMID 10970790.
- H+ + NADPH + 3-keto-eicosa-8,11,14,17-all-cis-tetraenoyl-CoA <=> NADP+ + 3(S)-hydroxy-all-cis-8,11,14,17-eicosatetraenoyl-CoA in the endoplasmic reticulum. MAR03401 (EC 3.1.3.59), encoded by ELOVL1. PMID 10970790.
- 3(S)-hydroxy-all-cis-8,11,14,17-eicosatetraenoyl-CoA <=> H2O + eicosa-(2E,8Z,11Z,14Z,17Z)-pentaenoyl-CoA in the endoplasmic reticulum. MAR03402, encoded by ELOVL1. PMID 10970790.
- H+ + NADPH + eicosa-(2E,8Z,11Z,14Z,17Z)-pentaenoyl-CoA <=> (8Z,11Z,14Z,17Z)-eicosatetraenoyl-CoA + NADP+ in the endoplasmic reticulum. MAR03395, encoded by ELOVL1. PMID 10970790.
- (8Z,11Z,14Z,17Z)-eicosatetraenoyl-CoA + H+ + malonyl-CoA => CO2 + CoA + 3-oxo-docosa-10,13,16,19-all-cis-tetraenoyl-CoA in the endoplasmic reticulum. MAR03500, encoded by ELOVL5 or ELOVL1 or ELOVL6 or ELOVL2. PMID 10970790.
- H+ + NADPH + 3-oxo-docosa-10,13,16,19-all-cis-tetraenoyl-CoA <=> NADP+ + 3(S)-hydroxy-docosa-10,13,16,19-all-cis-tetraenoyl-CoA in the endoplasmic reticulum. MAR03502 (EC 6.2.1.3), encoded by ELOVL1. PMID 10970790.
- 3(S)-hydroxy-docosa-10,13,16,19-all-cis-tetraenoyl-CoA <=> H2O + trans,cis,cis,cis,cis-2,10,13,16,19-docosapentaenoyl-CoA in the endoplasmic reticulum. MAR03504, encoded by ELOVL1. PMID 10970790.
- H+ + NADPH + trans,cis,cis,cis,cis-2,10,13,16,19-docosapentaenoyl-CoA <=> 10,13,16,19-docosatetraenoyl-CoA + NADP+ in the endoplasmic reticulum. MAR03499 (EC 1.1.1.35), encoded by ELOVL1. PMID 10970790.
- 10,13,16,19-docosatetraenoyl-CoA + H+ + malonyl-CoA => CO2 + CoA + 3-oxo-tetracosa-12,15,18,21-all-cis-tetraenoyl-CoA in the endoplasmic reticulum. MAR03516, encoded by ELOVL5 or ELOVL1 or ELOVL6 or ELOVL2. PMID 10970790.
- H+ + NADPH + 3-oxo-tetracosa-12,15,18,21-all-cis-tetraenoyl-CoA <=> NADP+ + 3(S)-hydroxy-tetracosa-12,15,18,21-all-cis-tetraenoyl-CoA in the endoplasmic reticulum. MAR03518, encoded by ELOVL1. PMID 10970790.
- H+ + NADPH + 3-oxo-tetracosa-9,12,15,18-all-cis-tetraenoyl-CoA <=> NADP+ + 3(S)-hydroxy-tetracosa-12,15,18,21-all-cis-tetraenoyl-CoA in the endoplasmic reticulum. MAR03474 (EC 6.2.1.3), encoded by ELOVL1. PMID 10970790.